Cardiolipin Biosynthesis CL(i-13:0/i-22:0/i-19:0/i-16:0) (SMP0060422, PW061372)

Organism: Homo sapiens
Category: Disease

Summary
Cardiolipin (CL) is an important component of the inner mitochondrial membrane where it constitutes about 20% of the total lipid composition. It is essential for the optimal function of numerous enzymes that are involved in mitochondrial energy metabolism. (Wikipedia) Cardiolipin biosynthesis occurs mainly in the mitochondria, but there also exists an alternative synthesis route for CDP-diacylglycerol that takes place in the endoplasmic reticulum. This second route may supplement this pathway. All membrane-localized enzymes are coloured dark green in the image. First, dihydroxyacetone phosphate (or glycerone phosphate) from glycolysis is used by the cytosolic enzyme glycerol-3-phosphate dehydrogenase [NAD(+)] to synthesize sn-glycerol 3-phosphate. Second, the mitochondrial outer membrane enzyme glycerol-3-phosphate acyltransferase esterifies an acyl-group to the sn-1 position of sn-glycerol 3-phosphate to form 1-acyl-sn-glycerol 3-phosphate (lysophosphatidic acid or LPA). Third, the enzyme 1-acyl-sn-glycerol-3-phosphate acyltransferase converts LPA into phosphatidic acid (PA or 1,2-diacyl-sn-glycerol 3-phosphate) by esterifying an acyl-group to the sn-2 position of the glycerol backbone. PA is then transferred to the inner mitochondrial membrane to continue cardiolipin synthesis. Fourth, magnesium-dependent phosphatidate cytidylyltransferase catalyzes the conversion of PA into CDP-diacylglycerol. Fifth, CDP-diacylglycerol--glycerol-3-phosphate 3-phosphatidyltransferase synthesizes phosphatidylglycerophosphate (PGP). Sixth, phosphatidylglycerophosphatase and protein-tyrosine phosphatase dephosphorylates PGP to form phosphatidylglycerol (PG). Last, cardiolipin synthase catalyzes the synthesis of cardiolipin by transferring a phosphatidyl group from a second CDP-diacylglycerol to PG. It requires a divalent metal cation cofactor. Newly synthesized cardiolipins undergo remodeling, a process carried out by the enzyme tafazzin. A mutated tafazzin gene disrupts this post-synthetic remodeling and causes Barth syndrome (BTHS), an X-linked human disease (PMID: 16973164). BTHS patients seem to lack acyl specificity and consequently, many potential cardiolipin species can exist (PMID: 16226238).

Proteins
Phosphatidate cytidylyltransferase 2 (CDS2, O95674); Cardiolipin synthase (CRLS1, Q9UJA2); CDP-diacylglycerol--glycerol-3-phosphate 3-phosphatidyltransferase, mitochondrial (PGS1, Q32NB8); Glycerol-3-phosphate acyltransferase 1, mitochondrial (GPAM, Q9HCL2); Glycerol-3-phosphate dehydrogenase [NAD(+)], cytoplasmic (GPD1, P21695); Phosphatidylglycerophosphatase and protein-tyrosine phosphatase 1 (PTPMT1, Q8WUK0); 1-acyl-sn-glycerol-3-phosphate acyltransferase epsilon (AGPAT5, Q9NUQ2)

Metabolites
CDP-DG(i-13:0/i-22:0); CDP-DG(i-19:0/i-16:0); CL(i-13:0/i-22:0/i-19:0/i-16:0); Coenzyme A; Cytidine monophosphate; Cytidine triphosphate; Dihydroxyacetone phosphate; Glycerol 3-phosphate; Hydrogen Ion; Isodocosanoyl-CoA; Isotridecanoyl-CoA; LPA(i-13:0/0:0); NAD; NADH; PA(i-13:0/i-22:0); PG(i-13:0/i-22:0); PGP(i-13:0/i-22:0); Phosphate; Pyrophosphate; Water

Reactions
1. NADH + Dihydroxyacetone phosphate + Hydrogen Ion => NAD + Glycerol 3-phosphate; enzyme: Glycerol-3-phosphate dehydrogenase [NAD(+)], cytoplasmic (GPD1)
2. Isotridecanoyl-CoA + Glycerol 3-phosphate => Coenzyme A + LPA(i-13:0/0:0); enzyme: Glycerol-3-phosphate acyltransferase 1, mitochondrial (GPAM)
3. LPA(i-13:0/0:0) + Isodocosanoyl-CoA => Coenzyme A + PA(i-13:0/i-22:0); enzyme: 1-acyl-sn-glycerol-3-phosphate acyltransferase epsilon (AGPAT5)
4. Cytidine triphosphate + PA(i-13:0/i-22:0) => CDP-DG(i-13:0/i-22:0) + Pyrophosphate; enzyme: Phosphatidate cytidylyltransferase 2 (CDS2); EC 2.7.7.41
5. CDP-DG(i-13:0/i-22:0) + Glycerol 3-phosphate => Cytidine monophosphate + PGP(i-13:0/i-22:0); enzyme: CDP-diacylglycerol--glycerol-3-phosphate 3-phosphatidyltransferase, mitochondrial (PGS1); EC 2.7.8.5
6. Water + PGP(i-13:0/i-22:0) => PG(i-13:0/i-22:0) + Phosphate; enzyme: Phosphatidylglycerophosphatase and protein-tyrosine phosphatase 1 (PTPMT1)
7. CDP-DG(i-19:0/i-16:0) + PG(i-13:0/i-22:0) => Cytidine monophosphate + CL(i-13:0/i-22:0/i-19:0/i-16:0); enzyme: Cardiolipin synthase (CRLS1)

Linked pathways
Glycolysis via Dihydroxyacetone phosphate

References
PMID 16678169, PMID 21173190, PMID 22409430, PMID 18238778, PMID 16460752, PMID 24549054, PMID 7772607, PMID 14702039, PMID 17974005